A KEGG organism pathway
Organism: Burkholderia sp. HB1 (Prokaryotes > Bacteria > Betaproteobacteria > Burkholderia)
Genes are placed on KEGG's reference pathway by orthology. The organism may not use every step.

Reaction sequence 1 (genes listed for only part of it):
1) GTP => 2,5-Diamino-6-(5-phospho-D-ribosylamino)pyrimidin-4(3H)-one. GTP + 4 H2O <=> Formate + 2,5-Diamino-6-(5-phospho-D-ribosylamino)pyrimidin-4(3H)-one + 2 Orthophosphate (R00425, EC 3.5.4.25). Catalysed by GTP cyclohydrolase II: AC233_30820; 3,4-dihydroxy 2-butanone 4-phosphate synthase / GTP cyclohydrolase II: AC233_13980.
2) 2,5-Diamino-6-(5-phospho-D-ribosylamino)pyrimidin-4(3H)-one => 5-Amino-6-(5'-phosphoribosylamino)uracil. 2,5-Diamino-6-(5-phospho-D-ribosylamino)pyrimidin-4(3H)-one + H2O <=> 5-Amino-6-(5'-phosphoribosylamino)uracil + Ammonia (R03459, EC 3.5.4.26). Catalysed by diaminohydroxyphosphoribosylaminopyrimidine deaminase / 5-amino-6-(5-phosphoribosylamino)uracil reductase: AC233_13960.
3) 5-Amino-6-(5'-phosphoribosylamino)uracil => 5-Amino-6-(5'-phospho-D-ribitylamino)uracil. 5-Amino-6-(5'-phospho-D-ribitylamino)uracil + NADP+ <=> 5-Amino-6-(5'-phosphoribosylamino)uracil + NADPH + H+ (R03458, EC 1.1.1.193). Catalysed by diaminohydroxyphosphoribosylaminopyrimidine deaminase / 5-amino-6-(5-phosphoribosylamino)uracil reductase: AC233_13960.
4) 5-Amino-6-(5'-phospho-D-ribitylamino)uracil => 5-Amino-6-(1-D-ribitylamino)uracil. Reaction R07280. No gene is listed for this step.
5) New starting compound: D-Ribulose 5-phosphate => L-3,4-Dihydroxybutan-2-one 4-phosphate. D-Ribulose 5-phosphate <=> L-3,4-Dihydroxybutan-2-one 4-phosphate + Formate (R07281, EC 4.1.99.12). Catalysed by 3,4-dihydroxy 2-butanone 4-phosphate synthase: AC233_15100; 3,4-dihydroxy 2-butanone 4-phosphate synthase / GTP cyclohydrolase II: AC233_13980.
6) 5-Amino-6-(1-D-ribitylamino)uracil + L-3,4-Dihydroxybutan-2-one 4-phosphate => 6,7-Dimethyl-8-(D-ribityl)lumazine. 5-Amino-6-(1-D-ribitylamino)uracil + L-3,4-Dihydroxybutan-2-one 4-phosphate <=> 6,7-Dimethyl-8-(D-ribityl)lumazine + 2 H2O + Orthophosphate (R04457, EC 2.5.1.78). Catalysed by 6,7-dimethyl-8-ribityllumazine synthase: AC233_13985, AC233_25555.
7) 6,7-Dimethyl-8-(D-ribityl)lumazine => Riboflavin. 2 6,7-Dimethyl-8-(D-ribityl)lumazine <=> Riboflavin + 5-Amino-6-(1-D-ribitylamino)uracil (R00066, EC 2.5.1.9). Catalysed by riboflavin synthase: AC233_13965.
8) Riboflavin => FMN. ATP + Riboflavin <=> ADP + FMN (R00549, EC 2.7.1.26). Catalysed by riboflavin kinase / FMN adenylyltransferase: AC233_14260.
9) FMN => FAD. ATP + FMN <=> Diphosphate + FAD (R00161, EC 2.7.7.2). Catalysed by riboflavin kinase / FMN adenylyltransferase: AC233_14260.

Further reactions:
* FMN => Reduced FMN. Reduced FMN + NAD+ <=> FMN + NADH + H+ (R05705, EC 1.5.1.36). Catalysed by flavin reductase (NADH): AC233_26780.
* Reduced FMN => Dimethylbenzimidazole. Reduced FMN + Oxygen <=> Dimethylbenzimidazole + D-Erythrose 4-phosphate + H2O (R09083, EC 1.13.11.79). Catalysed by 5,6-dimethylbenzimidazole synthase: AC233_33240.
* Dimethylallyl phosphate + Reduced FMN => Prenylated FMNH2. Dimethylallyl phosphate + Reduced FMN <=> Prenylated FMNH2 + Orthophosphate (R11225, EC 2.5.1.129). Catalysed by flavin prenyltransferase: AC233_16080, AC233_29500, AC233_29890.
* FMN => Reduced FMN. Reduced FMN + NADP+ <=> FMN + NADPH + H+ (R05706, EC 1.5.1.38). Catalysed by FMN reductase: AC233_21770.
* Riboflavin => Reduced riboflavin. Reduced riboflavin + NAD+ <=> Riboflavin + NADH + H+ (R09750, EC 1.5.1.36). Catalysed by flavin reductase (NADH): AC233_26780.
* FAD => FADH2. FADH2 + NAD+ <=> FAD + NADH + H+ (R09748, EC 1.5.1.36). Catalysed by flavin reductase (NADH): AC233_26780.
* Dimethylallyl diphosphate => Dimethylallyl phosphate. Dimethylallyl diphosphate + H2O <=> Dimethylallyl phosphate + Orthophosphate (R12896, EC 3.6.1.-). Catalysed by ADP-ribose diphosphatase: AC233_05455.

Compounds on the reference map, across all species:
FAD; GTP; FMN; D-Ribulose 5-phosphate; Dimethylallyl diphosphate; Riboflavin; Ribitol; Reduced riboflavin; 5-Amino-6-(5'-phosphoribosylamino)uracil; 2,5-Diamino-6-(5-phospho-D-ribosylamino)pyrimidin-4(3H)-one; FADH2; Prenol; Lumichrome; Reduced FMN; Dimethylbenzimidazole; 6,7-Dimethyl-8-(D-ribityl)lumazine; 5-Amino-6-(5'-phospho-D-ribitylamino)uracil; 5-Amino-6-(1-D-ribitylamino)uracil; 7-Hydroxy-6-methyl-8-ribityllumazine; L-3,4-Dihydroxybutan-2-one 4-phosphate; 2-Amino-5-formylamino-6-(5-phospho-D-ribosylamino)pyrimidin-4(3H)-one; 2,5-Diamino-6-(5-phospho-D-ribitylamino)pyrimidin-4(3H)-one; Dimethylallyl phosphate; Prenylated FMNH2

The pathway described above: Riboflavin metabolism - Burkholderia sp. HB1
KEGG pathway buq00740
Class: Metabolism > Metabolism of cofactors and vitamins

Related pathways:
* Pentose phosphate pathway; Pentose and glucuronate interconversions; Purine metabolism; Porphyrin metabolism; Terpenoid backbone biosynthesis
